Thiamine metabolism in Mycoplasmoides gallisepticum str. R(low)
Subsystem of KBase model GCF_000092585.1, a genome-scale metabolic model of Mycoplasmoides gallisepticum str. R(low). It holds 3 reactions and 1 gene.
The model file names no subsystems; reactions are grouped by the subsystem or pathway that their identifiers have in BiGG, VMH, KEGG or MetaCyc, so a group may be only a fragment of its pathway.

1. 1-Deoxy-D-xylulose-5-phosphate pyruvate-lyase (carboxylating), EC 2.2.1.7
   Pyruvate + H+ + Glyceraldehyde3-phosphate => CO2 + 1-deoxy-D-xylulose5-phosphate  (cytosol)
   Genes: MGA_RS02075
   KEGG R05636

2. 2-methyl-4-amino-5-hydroxymethylpyrimidine-diphosphate:4-methyl-5-(2-phosphoethyl)-thiazole 2-methyl-4-aminopyridine-5-methenyltransferase, EC 2.5.1.3
   4-Methyl-5--2-phosphoethyl-thiazole + 4-Amino-2-methyl-5-diphosphomethylpyrimidine => PPi + Thiamine phosphate  (cytosol)
   KEGG R03223

3. Thiamin diphosphate phosphohydrolase, EC 3.6.1.15
   Phosphate + 2 H+ + Thiamine phosphate => H2O + TPP  (cytosol)
   KEGG R00615